One subsystem of SRR9275431.asm1 (Gibbons-Lab/2021_microbiome_course_data), a genome-scale metabolic model of an organism or community that the file does not name: 4 reactions and 4 genes.
The model file names no subsystems; reactions are grouped by the subsystem or pathway that their identifiers have in BiGG, VMH, KEGG or MetaCyc, so a group may be only a fragment of its pathway.

1. Malic enzyme (NAD), EC 1.1.1.38, 1.1.1.39
   L-Malate + NAD+ -> CO2 + NADH + Pyruvate  (cytosol)
   Genes: k141_47_20

2. Malic enzyme (NADP), EC 1.1.1.40
   L-Malate + NADP+ -> CO2 + NADPH + Pyruvate  (cytosol)
   Genes: k141_47_20

3. Inorganic diphosphatase, EC 3.6.1.1
   H2O + Diphosphate -> H+ + 2 Phosphate  (cytosol)
   Genes: k141_17_221 or k141_2_150

4. Phosphoenolpyruvate carboxykinase, EC 4.1.1.49
   ATP + Oxaloacetate -> ADP + CO2 + Phosphoenolpyruvate  (cytosol)
   Genes: k141_22_24

Genes: k141_47_20, k141_17_221, k141_2_150, k141_22_24

Subsystem: Anaplerotic Reactions